Bile acid metabolism in Streptococcus agalactiae BSU450
Subsystem of AGORA2 Streptococcus agalactiae BSU450, a genome-scale metabolic model of Streptococcus agalactiae BSU450, version 2.01. It holds 3 reactions and 5 genes.

1. Glycodeoxycholate hydrolysis by bile salt hydrolase (EC 3.5.1.24)
   Glycodeoxycholic Acid + H2O => deoxycholic acid + Glycine + H+  (extracellular space)
   Genes: SAG0094_RS117285 or WP_001254342.1 or QOR44_RS00735 [WP_001231504.1] or WP_000842266.1

2. rxn03289
   3alpha,7alpha,12alpha,24-Tetrahydroxy-5beta-cholestanoyl-CoA + NAD+ <=> 3alpha,7alpha,12alpha-trihydroxy-24-oxo-5beta-cholestan-26-oyl-CoA(4-) + H+ + NADH  (cytosol)
   Genes: SAG0094_RS110795

3. Taurodeoxycholate hydrolysis by bile salt hydrolase (EC 3.5.1.24)
   H2O + Taurodeoxycholic acid => deoxycholic acid + Taurine  (extracellular space)
   Genes: QOR44_RS00735 [WP_001231504.1] or SAG0094_RS117285 or WP_001254342.1 or WP_000842266.1

Genes: SAG0094_RS117285, WP_001254342.1, QOR44_RS00735, WP_000842266.1, SAG0094_RS110795